One subsystem of MegaModel for ASV00239;seqs=120783;samples=1230 from 2 members (ModelSEED/MicrobiomeNotebooks), a genome-scale metabolic model of an organism or community that the file does not name: 3 reactions and 3 genes.
The model file names no subsystems; reactions are grouped by the subsystem or pathway that their identifiers have in BiGG, VMH, KEGG or MetaCyc, so a group may be only a fragment of its pathway.

- 2-Dehydropantoate + H+ + NADPH <-> (R)-Pantoate + NADP+ in the cytosol. 2 dehydropantoate 2 reductase (EC 1.1.1.169), encoded by A4V00_RS04525.
- ATP + H+ + Pantetheine 4-phosphate -> Dephospho-CoA + Diphosphate in the cytosol. Phosphopantetheine Adenylyltransferase (Ec 2.7.7.3), encoded by A4V00_RS14830.
- D-4-Phosphopantothenate + CTP + L-cysteine -> N-((R)-4-Phosphopantothenoyl)-L-cysteine + CMP + H+ + Diphosphate in the cytosol. (R)-4-Phosphopantothenate:L-Cysteine Ligase Ec:6.3.2.5, encoded by A4V00_RS04445.

Subsystem: COA SYNTHESIS